blankName (saracardoso/Metabolic_Models): Protein modification
Organism: Homo sapiens
8 reactions and 205 genes.

reaction | equation | compartment | EC | gene rule | PMID
MAR07624 | [protein]-omega-N-(ADP-D-ribosyl)-L-arginine + H2O → [protein]-L-arginine + ADP-ribose | cytosol | 3.2.2.19 | ADPRH | -
MAR07622 | [protein]-L-arginine + H2O → [protein]-L-citrulline + NH4+ | cytosol | 3.5.3.15 | PADI2 or PADI3 or PADI1 or PADI4 or PADI6 | - Closed in the default model.
MAR09735 | [protein]-L-citrulline + H2O → [protein] + citrulline | cytosol | - | - | - Closed in the default model.
MAR07282 | [protein] + asparagine → [protein]-L-asparagine + H2O | cytosol | - | - | - Closed in the default model.
MAR07621 | [protein] + arginine → [protein]-L-arginine + H2O | cytosol | - | - | -
MAR07626 | H2O + N(omega)-(ADP-D-ribosyl)-L-arginine → ADP-ribose + arginine | cytosol | 3.2.2.19 | ADPRH | -
MAR07617 | [protein]-L-tyrosine + ATP → [protein]-tyrosine-phosphate + ADP + H+ | cytosol | 2.7.10.1, 2.7.10.2, 2.7.12.1, 2.7.12.2 | (ERBB2 and EGFR) or (MAP2K2 and MAP2K1) or (PTK2B and EPHA1 and LCK) or (FLT4 and KDR) or FGR or MATK or DYRK4 or BTK or FYN or CLK1 or INSRR or MUSK or MAP2K3 or EPHA3 or ROS1 or STYK1 or TNK2 or LTK or ERBB3 or MAP2K4 or TIE1 or FGFR2 or FGFR3 or TESK2 or EPHA8 or TXK or MAP2K7 or FGFR1 or EPHA6 or TYRO3 or JAK2 or ABL1 or PTK6 or HCK or BMX or FLT1 or CSK or DYRK1B or TYK2 or JAK3 or MET or EPHB6 or TESK1 or MAP2K6 or FRK or PTK7 or TTK or CLK4 or ITK or PDGFRB or ZAP70 or EPHA4 or TEK or FLT3 or SRMS or DYRK2 or EPHB2 or PDGFRA or EPHA7 or TEC or BLK or MAP2K5 or IGF1R or NTRK3 or LMTK3 or EPHA2 or ABL2 or DYRK3 or EPHA5 or NTRK2 or FER or MERTK or EPHB1 or KIT or DYRK1A or FGFR4 or JAK1 or DDR2 or RYK or MST1R or LMTK2 or SYK or RET or AXL or SPRYD3 or PBK or ROR2 or PTK2 or ALK or INSR or PEAK1 or TNK1 or YES1 or CLK2 or ERBB4 or CLK3 or FES or CSF1R or EPHB3 or EPHA10 or ROR1 or EPHB4 or SRC or NTRK1 or DDR1 or INSL3 or LYN or PRAG1 | - Closed in the default model.
MAR07618 | [protein]-tyrosine-phosphate + H2O → [protein]-L-tyrosine + Pi | cytosol | 3.1.3.48 | PTPRN or PTPRU or EYA2 or PTPN3 or PTPN21 or PTPN18 or PTPN23 or CDC14A or DUSP13B or PTPRH or PTPRC or CDC14B or DUSP12 or SSH1 or PTPN4 or MTMR3 or CDKN3 or CDC25B or EYA1 or PTPRS or PTPRZ1 or DUSP3 or PTPMT1 or PTPN5 or DUSP16 or PTPN6 or PTP4A1 or EYA4 or EPM2A or DUSP22 or DNAJC6 or DUSP1 or DUSP4 or PTPRB or PTPN12 or STYXL1 or DUSP9 or PTPRE or PTPRA or DUSP26 or PTPN22 or DUSP5 or DUSP6 or SSH2 or PTPRF or DUSP10 or ACP1 or PTPN7 or DUSP11 or PTPRG or PTPRJ or DUSP15 or PTPRO or PTPN14 or PTPRK or PTPRR or PTPRD or PTPRN2 or DUSP2 or PTPDC1 or EYA3 or CDC25C or DUSP23 or DUSP19 or PTPN13 or CDC25A or DUSP7 or DUSP18 or PTPN9 or FRMPD2 or SSH3 or PTPRM or PTPN2 or PTPN11 or PTP4A2 or PTP4A3 or DUSP8 or DUSP28 or DUSP29 or DUSP21 or PTPRT or PTPN1 or STYXL2 or CHMP4A or TPTE or DUSP14 | - Closed in the default model.

Genes: ERBB2, EGFR, MAP2K2, MAP2K1, PTK2B, EPHA1, LCK, FLT4, KDR, FGR, MATK, DYRK4, BTK, FYN, CLK1, INSRR, MUSK, MAP2K3, EPHA3, ROS1, STYK1, TNK2, LTK, ERBB3, MAP2K4, TIE1, FGFR2, FGFR3, TESK2, EPHA8, TXK, MAP2K7, FGFR1, EPHA6, TYRO3, JAK2, ABL1, PTK6, HCK, BMX, FLT1, CSK, DYRK1B, TYK2, JAK3, MET, EPHB6, TESK1, MAP2K6, FRK, PTK7, TTK, CLK4, ITK, PDGFRB, ZAP70, EPHA4, TEK, FLT3, SRMS, DYRK2, EPHB2, PDGFRA, EPHA7, TEC, BLK, MAP2K5, IGF1R, NTRK3, LMTK3, EPHA2, ABL2, DYRK3, EPHA5, NTRK2, FER, MERTK, EPHB1, KIT, DYRK1A, FGFR4, JAK1, DDR2, RYK, MST1R, LMTK2, SYK, RET, AXL, SPRYD3, PBK, ROR2, PTK2, ALK, INSR, PEAK1, TNK1, YES1, CLK2, ERBB4, CLK3, FES, CSF1R, EPHB3, EPHA10, ROR1, EPHB4, SRC, NTRK1, DDR1, INSL3, LYN, PRAG1, PTPRN, PTPRU, EYA2, PTPN3, PTPN21, PTPN18, PTPN23, CDC14A, DUSP13B, PTPRH, PTPRC, CDC14B, DUSP12, SSH1, PTPN4, MTMR3, CDKN3, CDC25B, EYA1, PTPRS, PTPRZ1, DUSP3, PTPMT1, PTPN5, DUSP16, PTPN6, PTP4A1, EYA4, EPM2A, DUSP22, DNAJC6, DUSP1, DUSP4, PTPRB, PTPN12, STYXL1, DUSP9, PTPRE, PTPRA, DUSP26, PTPN22, DUSP5, DUSP6, SSH2, PTPRF, DUSP10, ACP1, PTPN7, DUSP11, PTPRG, PTPRJ, DUSP15, PTPRO, PTPN14, PTPRK, PTPRR, PTPRD, PTPRN2, DUSP2, PTPDC1, EYA3, CDC25C, DUSP23, DUSP19, PTPN13, CDC25A, DUSP7, DUSP18, PTPN9, FRMPD2, SSH3, PTPRM, PTPN2, PTPN11, PTP4A2, PTP4A3, DUSP8, DUSP28, DUSP29, DUSP21, PTPRT, PTPN1, STYXL2, CHMP4A, TPTE, DUSP14, PADI2, PADI3, PADI1, PADI4, PADI6, ADPRH